Cardiolipin Biosynthesis CL(10:0/14:1(11Z)/18:0/28:1(9Z)) (PW004389)

Organism: Saccharomyces cerevisiae S288C
Source: YMDB

Reactions of these enzymes among the pathway's metabolites
1. PA(10:0/14:1(11Z)) + Hydrogen Ion + Cytidine triphosphate => Pyrophosphate + CDP-DG(10:0/14:1(11Z)); enzyme: Phosphatidate cytidylyltransferase (CDS1), Phosphatidate cytidylyltransferase, mitochondrial (TAM41)
2. CDP-DG(10:0/14:1(11Z)) + Glycerol 3-phosphate => PGP(16:0/16:0) + Hydrogen Ion + Cytidine monophosphate; enzyme: CDP-diacylglycerol--glycerol-3-phosphate 3-phosphatidyltransferase (PGS1)
3. PGP(16:0/16:0) + water => phosphate + PG(16:0/16:0); enzyme: Phosphatidylglycerophosphatase GEP4, mitochondrial (GEP4)
4. PG(16:0/16:0) + CDP-DG(18:0/28:1(9Z)) => Cytidine monophosphate + Hydrogen Ion + CL(10:0/14:1(11Z)/18:0/28:1(9Z)); enzyme: Cardiolipin synthase (CRD1)
5. CL(10:0/14:1(11Z)/18:0/28:1(9Z)) => 1-MLCL(0:0/16:0/16:0/16:0); enzyme: Cld1p (N1P9W4)
6. 2-MLCL(16:0/16:0/16:0/0:0) => CL(10:0/14:1(11Z)/18:0/28:1(9Z)); enzyme: Taz1p (N1NWI7)

Proteins
Probable 1-acyl-sn-glycerol-3-phosphate acyltransferase (SLC1, YDL052C, P33333); Glycerol-3-phosphate O-acyltransferase 1 (GPT1, YBL011W, P32784); Glycerol-3-phosphate O-acyltransferase 2 (GPT2, YKR067W, P36148); Lysophospholipid acyltransferase (ALE1, YOR175C, Q08548); CDP-diacylglycerol--glycerol-3-phosphate 3-phosphatidyltransferase (PGS1, YCL004W, P25578); Phosphatidate cytidylyltransferase (CDS1, YBR029C, P38221); Cardiolipin synthase (CRD1, YDL142C, Q07560); Lipase 5 (TGL5, YOR081C, Q12043); Lipase 4 (TGL4, YKR089C, P36165); Phosphatidylglycerophosphatase GEP4, mitochondrial (GEP4, YHR100C, P38812); Taz1p (N1NWI7); Cld1p (N1P9W4); Mitochondrial distribution and morphology protein 35 (MDM35, YKL053C-A, O60200); Mitochondrial distribution and morphology protein 10 (MDM10, YAL010C, P18409); Maintenance of mitochondrial morphology protein 1 (MMM1, YLL006W, P41800); Mitochondrial distribution and morphology protein 34 (MDM34, YGL219C, P53083); Phosphatidate cytidylyltransferase, mitochondrial (TAM41, YGR046W, P53230); Protein UPS1, mitochondrial (UPS1, YLR193C, Q05776); Lysophosphatidic acid:oleoyl-CoA acyltransferase 1 (LOA1, YPR139C, Q06508); Mitochondrial distribution and morphology protein 12 (MDM12, YOL009C, Q92328)

Metabolites
Coenzyme A; Glycerol 3-phosphate; Pyrophosphate; LPA(16:0/0:0); Cytidine triphosphate; Palmityl-CoA; Dihydroxyacetone phosphate; Cytidine monophosphate; NADPH; NADP; hexadec-2-enoyl-CoA; palmitoyl-CoA; hydron; water; phosphate; PA(16:0/16:1(9Z)); CL(10:0/14:1(11Z)/18:0/28:1(9Z)); 1-MLCL(0:0/16:0/16:0/16:0); 2-MLCL(16:0/16:0/16:0/0:0); CDP-DG(10:0/14:1(11Z)); CDP-DG(18:0/28:1(9Z)); PA(10:0/14:1(11Z)); PGP(16:0/16:0); PG(16:0/16:0); Glycerone phosphate